AGORA2 Escherichia coli KTE213: Purine synthesis
Organism: Escherichia coli KTE213
13 reactions and 14 genes.

1. adenylsuccinate lyase, EC 4.3.2.2
   N6-(1,2-Dicarboxyethyl)-AMP ⇌ AMP + Fumarate  (cytosol)
   Genes: (WP_000423742.1 or A171_RS19845) or (A171_RS19845 or WP_000423742.1)

2. adenylosuccinate lyase, EC 4.3.2.2
   (S)-2-[5-Amino-1-(5-phospho-D-ribosyl)imidazole-4-carboxamido]succinate ⇌ 5-Amino-1-(5-Phospho-D-ribosyl)imidazole-4-carboxamide + Fumarate  (cytosol)
   Genes: (WP_000423742.1 or A171_RS19845) or (WP_000423742.1 or A171_RS19845)

3. Phosphoribosylaminoimidazolecarboxamide Formyltransferase, EC 2.1.2.3
   10-Formyltetrahydrofolate + 5-Amino-1-(5-Phospho-D-ribosyl)imidazole-4-carboxamide ⇌ 5-Formamido-1-(5-phospho-D-ribosyl)imidazole-4-carboxamide + 5,6,7,8-Tetrahydrofolate  (cytosol)
   Genes: 1181759.3.3869_12.peg

4. IMP Cyclohydrolase, EC 2.1.2.3, 3.5.4.10
   H2O + IMP ⇌ 5-Formamido-1-(5-phospho-D-ribosyl)imidazole-4-carboxamide  (cytosol)
   Genes: 1181759.3.3869_12.peg

5. Glutamine Phosphoribosyldiphosphate Amidotransferase, EC 2.4.2.14
   L-glutamine + H2O + 5-Phospho-alpha-D-ribose 1-diphosphate → L-glutamate + Diphosphate + 5-Phospho-beta-D-ribosylamine  (cytosol)
   Genes: 1181759.3.1965.peg

6. phosphoribosylglycinamide synthetase, EC 6.3.4.13
   ATP + Glycine + 5-Phospho-beta-D-ribosylamine → ADP + N1-(5-Phospho-D-ribosyl)glycinamide + H+ + phosphate  (cytosol)
   Genes: 1181759.3.3868.peg

7. phosphoribosylglycinamide formyltransferase, irreversible, EC 2.1.2.2
   10-Formyltetrahydrofolate + N1-(5-Phospho-D-ribosyl)glycinamide → N2-Formyl-N1-(5-phospho-D-ribosyl)glycinamide + H+ + 5,6,7,8-Tetrahydrofolate  (cytosol)
   Genes: 1181759.3.1415_4.peg or 1181759.3.2189_3.peg

8. Phosphoribosylformylglycinamidine Synthase, EC 6.3.5.3
   ATP + N2-Formyl-N1-(5-phospho-D-ribosyl)glycinamide + L-glutamine + H2O → ADP + 2-(Formamido)-N1-(5-phospho-D-ribosyl)acetamidine + L-glutamate + H+ + phosphate  (cytosol)
   Genes: 1181759.3.2302_5_6.peg or 1181759.3.2302_5_6.peg

9. phosphoribosylaminoimidazole synthase, EC 6.3.3.1
   ATP + 2-(Formamido)-N1-(5-phospho-D-ribosyl)acetamidine → ADP + 5-amino-1-(5-phospho-D-ribosyl)imidazole + 2 H+ + phosphate  (cytosol)
   Genes: 1181759.3.2188_8.peg

10. Phosphoribosylaminoimidazole carboxylase, EC 4.1.1.21
   5-amino-1-(5-phospho-D-ribosyl)imidazole + ATP + Bicarbonate → 5-amino-1-(5-phospho-D-ribosyl)imidazole-4-carboxylate + ADP + H+ + phosphate  (cytosol)
   Genes: 1181759.3.4902_9.peg

11. phosphoribosylaminoimidazolesuccinocarboxamide synthase, EC 6.3.2.6
   5-amino-1-(5-phospho-D-ribosyl)imidazole-4-carboxylate + L-aspartate + ATP → (S)-2-[5-Amino-1-(5-phospho-D-ribosyl)imidazole-4-carboxamido]succinate + ADP + H+ + phosphate  (cytosol)
   Genes: 1181759.3.2165_10.peg

12. GAR transformylase-T, EC 2.1.2.-
   ATP + Formate + N1-(5-Phospho-D-ribosyl)glycinamide → ADP + N2-Formyl-N1-(5-phospho-D-ribosyl)glycinamide + H+ + phosphate  (cytosol)
   Genes: A171_RS16775 or WP_000173461.1

13. Insosine Kinase, EC 2.7.1.73
   ATP + Inosine → ADP + H+ + IMP  (cytosol)
   Genes: A171_RS00450